A KEGG organism pathway
Organism: Klebsiella pneumoniae JM45 (Prokaryotes > Bacteria > Enterobacteria > Klebsiella)
Projected from a reference pathway through KEGG orthologs, so not all of it need apply to this organism.

Reaction sequence 1:
1. Phosphoenolpyruvate + D-Erythrose 4-phosphate => 2-Dehydro-3-deoxy-D-arabino-heptonate 7-phosphate. Phosphoenolpyruvate + D-Erythrose 4-phosphate + H2O <=> 2-Dehydro-3-deoxy-D-arabino-heptonate 7-phosphate + Orthophosphate (R01826, EC 2.5.1.54). Catalysed by 3-deoxy-7-phosphoheptulonate synthase: N559_1332, N559_2121, N559_3570.
2. 2-Dehydro-3-deoxy-D-arabino-heptonate 7-phosphate => 3-Dehydroquinate. 2-Dehydro-3-deoxy-D-arabino-heptonate 7-phosphate <=> 3-Dehydroquinate + Orthophosphate (R03083, EC 4.2.3.4). Catalysed by 3-dehydroquinate synthase: N559_0394.
3. 3-Dehydroquinate <=> 3-Dehydroshikimate. 3-Dehydroquinate <=> 3-Dehydroshikimate + H2O (R03084, EC 4.2.1.10). Catalysed by 3-dehydroquinate dehydratase I: N559_4358; 3-dehydroquinate dehydratase II: N559_0506.
4. 3-Dehydroshikimate <=> Shikimate. Shikimate + NADP+ <=> 3-Dehydroshikimate + NADPH + H+ (R02413, EC 1.1.1.25). Catalysed by shikimate dehydrogenase: N559_0470, N559_4900.
5. Shikimate => Shikimate 3-phosphate. ATP + Shikimate <=> ADP + Shikimate 3-phosphate (R02412, EC 2.7.1.71). Catalysed by shikimate kinase: N559_0393, N559_4080.
6. Shikimate 3-phosphate <=> 5-O-(1-Carboxyvinyl)-3-phosphoshikimate. Phosphoenolpyruvate + Shikimate 3-phosphate <=> Orthophosphate + 5-O-(1-Carboxyvinyl)-3-phosphoshikimate (R03460, EC 2.5.1.19). Catalysed by 3-phosphoshikimate 1-carboxyvinyltransferase: N559_3342.
7. 5-O-(1-Carboxyvinyl)-3-phosphoshikimate => Chorismate. 5-O-(1-Carboxyvinyl)-3-phosphoshikimate <=> Chorismate + Orthophosphate (R01714, EC 4.2.3.5). Catalysed by chorismate synthase: N559_1532.

Reaction sequence 2:
1. Chorismate => Anthranilate. Chorismate + Ammonia <=> Anthranilate + Pyruvate + H2O (R00985, EC 4.1.3.27). Catalysed by anthranilate synthase/phosphoribosyltransferase: N559_3017. Alternatively: Chorismate + L-Glutamine <=> Anthranilate + Pyruvate + L-Glutamate (R00986, EC 4.1.3.27). Catalysed by anthranilate synthase/phosphoribosyltransferase: N559_3017.
2. Anthranilate <=> N-(5-Phospho-D-ribosyl)anthranilate. N-(5-Phospho-D-ribosyl)anthranilate + Diphosphate <=> Anthranilate + 5-Phospho-alpha-D-ribose 1-diphosphate (R01073, EC 2.4.2.18). Catalysed by anthranilate synthase/phosphoribosyltransferase: N559_3017.
3. N-(5-Phospho-D-ribosyl)anthranilate <=> 1-(2-Carboxyphenylamino)-1-deoxy-D-ribulose 5-phosphate (R03509, EC 5.3.1.24). Catalysed by indole-3-glycerol phosphate synthase / phosphoribosylanthranilate isomerase: N559_3018.
4. 1-(2-Carboxyphenylamino)-1-deoxy-D-ribulose 5-phosphate <=> Indoleglycerol phosphate. 1-(2-Carboxyphenylamino)-1-deoxy-D-ribulose 5-phosphate <=> Indoleglycerol phosphate + CO2 + H2O (R03508, EC 4.1.1.48). Catalysed by indole-3-glycerol phosphate synthase / phosphoribosylanthranilate isomerase: N559_3018.
5. Indoleglycerol phosphate <=> L-Tryptophan. L-Serine + Indoleglycerol phosphate <=> L-Tryptophan + D-Glyceraldehyde 3-phosphate + H2O (R02722, EC 4.2.1.20). Catalysed by tryptophan synthase alpha chain: N559_3020; tryptophan synthase beta chain: N559_3019.

Reaction sequence 3:
1. Chorismate <=> Prephenate (R01715, EC 5.4.99.5). Catalysed by chorismate mutase / prephenate dehydratase: N559_1335; chorismate mutase / prephenate dehydrogenase: N559_1333.
2. Prephenate => Phenylpyruvate. Prephenate <=> Phenylpyruvate + H2O + CO2 (R01373, EC 4.2.1.51, 4.2.1.91). Catalysed by cyclohexadienyl dehydratase: N559_1254; chorismate mutase / prephenate dehydratase: N559_1335.
3. Phenylpyruvate <=> L-Phenylalanine. L-Phenylalanine + 2-Oxoglutarate <=> Phenylpyruvate + L-Glutamate (R00694, EC 2.6.1.1, 2.6.1.57, 2.6.1.9). Catalysed by aspartate aminotransferase: N559_3322; histidinol-phosphate aminotransferase: N559_1780; aromatic-amino-acid transaminase: N559_2891, N559_4857.

Reaction sequence 4:
1. Chorismate <=> Prephenate. Reaction R01715 (N559_1335, N559_1333), as in step 1 of reaction sequence 3.
2. Prephenate <=> 3-(4-Hydroxyphenyl)pyruvate. Prephenate + NAD+ <=> 3-(4-Hydroxyphenyl)pyruvate + CO2 + NADH + H+ (R01728, EC 1.3.1.12). Catalysed by chorismate mutase / prephenate dehydrogenase: N559_1333.
3. 3-(4-Hydroxyphenyl)pyruvate <=> L-Tyrosine. L-Tyrosine + 2-Oxoglutarate <=> 3-(4-Hydroxyphenyl)pyruvate + L-Glutamate (R00734, EC 2.6.1.1, 2.6.1.57, 2.6.1.9). Catalysed by aspartate aminotransferase: N559_3322; histidinol-phosphate aminotransferase: N559_1780; aromatic-amino-acid transaminase: N559_2891, N559_4857.

Further reactions:
* Prephenate => L-Arogenate. Oxaloacetate + L-Arogenate <=> L-Aspartate + Prephenate (R01731, EC 2.6.1.57). Catalysed by aromatic-amino-acid transaminase: N559_2891, N559_4857.
* L-Arogenate => L-Phenylalanine. L-Arogenate <=> L-Phenylalanine + H2O + CO2 (R00691, EC 4.2.1.51, 4.2.1.91). Catalysed by cyclohexadienyl dehydratase: N559_1254; chorismate mutase / prephenate dehydratase: N559_1335.
* 3-Dehydroshikimate => 3,4-Dihydroxybenzoate. 3-Dehydroshikimate <=> 3,4-Dihydroxybenzoate + H2O (R01627, EC 4.2.1.118). Catalysed by 3-dehydroshikimate dehydratase: N559_2159.
* Shikimate <=> 3-Dehydroshikimate. Shikimate + PQQ <=> 3-Dehydroshikimate + PQQH2 (R02415, EC 1.1.5.8). Catalysed by quinate dehydrogenase (quinone): N559_2336.
* Indoleglycerol phosphate <=> Indole. Indoleglycerol phosphate <=> Indole + D-Glyceraldehyde 3-phosphate (R02340, EC 4.2.1.20). Catalysed by tryptophan synthase alpha chain: N559_3020; tryptophan synthase beta chain: N559_3019.
* Indole => L-Tryptophan. L-Serine + Indole <=> L-Tryptophan + H2O (R00674, EC 4.2.1.20). Catalysed by tryptophan synthase alpha chain: N559_3020; tryptophan synthase beta chain: N559_3019.
* Quinate <=> 3-Dehydroquinate. Quinate + PQQ <=> PQQH2 + 3-Dehydroquinate (R01873, EC 1.1.5.8). Catalysed by quinate dehydrogenase (quinone): N559_2336.

Name of this pathway: Phenylalanine, tyrosine and tryptophan biosynthesis - Klebsiella pneumoniae JM45
KEGG pathway kpj00400
Class: Metabolism > Amino acid metabolism

Modules complete in this genome:
* Shikimate pathway, phosphoenolpyruvate + erythrose-4P => chorismate (M00022)
* Tryptophan biosynthesis, chorismate => tryptophan (M00023)
* Phenylalanine biosynthesis, chorismate => phenylpyruvate => phenylalanine (M00024)
* Tyrosine biosynthesis, chorismate => HPP => tyrosine (M00025)
